AGORA2 Bacillus cereus IS075: Fatty acid synthesis (part 1 of 2)
Organism: Bacillus cereus IS075
132 reactions and 34 genes.

- 2-methylpropionyl-ACP,isobutyryl-ACP + proton + Malonyl-[acyl-carrier protein] → 4-methyl-3-oxo-pentanoyl-ACP + acyl carrier protein + Carbon dioxide in the cytosol. 2-methylpropionyl-ACPmalonyl-[acyl-carrier-protein] C-acyltransferase (decarboxylating) (EC 2.3.1.41), encoded by IAU_RS10215 and IAU_RS10220. MetaNetX MNXR47568.
- 4-methyl-3-oxo-pentanoyl-ACP + proton + Nicotinamide adenine dinucleotide phosphate - reduced ⇌ 4-methyl-3-hydroxy-pentanoyl-ACP + Nicotinamide adenine dinucleotide phosphate in the cytosol. 4-methyl-3-oxo-pentanoyl-ACPNADP+ oxidoreductase (EC 1.1.1.100), encoded by IAU_RS27025 or IAU_RS22265 or IAU_RS15465 or IAU_RS03465 or IAU_RS20695 or IAU_RS27590 or IAU_RS06705. MetaNetX MNXR27684.
- 3-methylbutanoyl-ACP,isovaleryl-ACP + proton + Malonyl-[acyl-carrier protein] → 5-methyl-3-oxo-hexanoyl-ACP + acyl carrier protein + Carbon dioxide in the cytosol. 3-methylbutanoyl-ACPmalonyl-[acyl-carrier-protein] C-acyltransferase (decarboxylating) (EC 2.3.1.41), encoded by IAU_RS10220 and IAU_RS10215. MetaNetX MNXR47561.
- 5-methyl-3-oxo-hexanoyl-ACP + proton + Nicotinamide adenine dinucleotide phosphate - reduced ⇌ 5-methyl-3-hydroxy-hexanoyl-ACP + Nicotinamide adenine dinucleotide phosphate in the cytosol. 5-methyl-3-oxo-hexanoyl-ACPNADP+ oxidoreductase (EC 1.1.1.100), encoded by IAU_RS22265 or IAU_RS27025 or IAU_RS15465 or IAU_RS20695 or IAU_RS03465 or IAU_RS06705 or IAU_RS27590. MetaNetX MNXR27659.
- 5-methyl-3-hydroxy-hexanoyl-ACP → 5-methyl-trans-hex-2-enoyl-ACP + Water in the cytosol. 5-methyl-3-hydroxy-hexanoyl-ACP hydro-lyase (EC 4.2.1.59), no gene assigned. MetaNetX MNXR27660.
- 5-methyl-trans-hex-2-enoyl-ACP + proton + Nicotinamide adenine dinucleotide - reduced → 5-methyl-hexanoyl-ACP + Nicotinamide adenine dinucleotide in the cytosol. 5-methyl-trans-hex-2-enoyl-ACPNAD+ oxidoreductase (A-specific) (EC 1.3.1.9), encoded by IAU_RS09995. MetaNetX MNXR27713.
- 5-methyl-hexanoyl-ACP + proton + Malonyl-[acyl-carrier protein] → 7-methyl-3-oxo-octanoyl-ACP + acyl carrier protein + Carbon dioxide in the cytosol. 5-methyl-hexanoyl-ACPmalonyl-[acyl-carrier-protein] C-acyltransferase (decarboxylating) (EC 2.3.1.41), encoded by IAU_RS10215 and IAU_RS10220. MetaNetX MNXR47562.
- 7-methyl-3-oxo-octanoyl-ACP + proton + Nicotinamide adenine dinucleotide phosphate - reduced ⇌ 7-methyl-3-hydroxy-octanoyl-ACP + Nicotinamide adenine dinucleotide phosphate in the cytosol. 7-methyl-3-oxo-octanoyl-ACPNADP+ oxidoreductase (EC 1.1.1.100), encoded by IAU_RS20695 or IAU_RS03465 or IAU_RS06705 or IAU_RS27590 or IAU_RS15465 or IAU_RS27025 or IAU_RS22265. MetaNetX MNXR27663.
- 7-methyl-3-hydroxy-octanoyl-ACP → 7-methyl-trans-oct-2-enoyl-ACP + Water in the cytosol. 7-methyl-3-hydroxy-octanoyl-ACP hydro-lyase (EC 4.2.1.59), no gene assigned. MetaNetX MNXR27664.
- 7-methyl-trans-oct-2-enoyl-ACP + proton + Nicotinamide adenine dinucleotide - reduced → 7-methyl-octanoyl-ACP + Nicotinamide adenine dinucleotide in the cytosol. 7-methyl-trans-oct-2-enoyl-ACPNAD+ oxidoreductase (A-specific) (EC 1.3.1.9), encoded by IAU_RS09995. MetaNetX MNXR27714.
- 7-methyl-octanoyl-ACP + proton + Malonyl-[acyl-carrier protein] → 9-methyl-3-oxo-decanoyl-ACP + acyl carrier protein + Carbon dioxide in the cytosol. 7-methyl-octanoyl-ACPmalonyl-[acyl-carrier-protein] C-acyltransferase (decarboxylating) (EC 2.3.1.41), encoded by IAU_RS10215 and IAU_RS10220. MetaNetX MNXR47563.
- 9-methyl-3-oxo-decanoyl-ACP + proton + Nicotinamide adenine dinucleotide phosphate - reduced ⇌ 9-methyl-3-hydroxy-decanoyl-ACP + Nicotinamide adenine dinucleotide phosphate in the cytosol. 9-methyl-3-oxo-decanoyl-ACPNADP+ oxidoreductase (EC 1.1.1.100), encoded by IAU_RS06705 or IAU_RS27590 or IAU_RS20695 or IAU_RS03465 or IAU_RS15465 or IAU_RS27025 or IAU_RS22265. MetaNetX MNXR27667.
- 9-methyl-3-hydroxy-decanoyl-ACP → 9-methyl-trans-dec-2-enoyl-ACP + Water in the cytosol. 9-methyl-3-hydroxy-decanoyl-ACP hydro-lyase (EC 4.2.1.59), no gene assigned. MetaNetX MNXR27668.
- 9-methyl-trans-dec-2-enoyl-ACP + proton + Nicotinamide adenine dinucleotide - reduced → 9-methyl-decanoyl-ACP + Nicotinamide adenine dinucleotide in the cytosol. 9-methyl-trans-dec-2-enoyl-ACPNAD+ oxidoreductase (A-specific) (EC 1.3.1.9), encoded by IAU_RS09995. MetaNetX MNXR27715.
- 9-methyl-decanoyl-ACP + proton + Malonyl-[acyl-carrier protein] → 11-methyl-3-oxo-dodecanoyl-ACP + acyl carrier protein + Carbon dioxide in the cytosol. 9-methyl-decanoyl-ACPmalonyl-[acyl-carrier-protein] C-acyltransferase (decarboxylating) (EC 2.3.1.41), encoded by IAU_RS10215 and IAU_RS10220. MetaNetX MNXR47564.
- 11-methyl-3-oxo-dodecanoyl-ACP + proton + Nicotinamide adenine dinucleotide phosphate - reduced ⇌ 11-methyl-3-hydroxy-dodecanoyl-ACP + Nicotinamide adenine dinucleotide phosphate in the cytosol. 11-methyl-3-oxo-dodecanoyl-ACPNADP+ oxidoreductase (EC 1.1.1.100), encoded by IAU_RS20695 or IAU_RS03465 or IAU_RS06705 or IAU_RS27590 or IAU_RS27025 or IAU_RS15465 or IAU_RS22265. MetaNetX MNXR27671.
- 11-methyl-3-hydroxy-dodecanoyl-ACP → 11-methyl-trans-dodec-2-enoyl-ACP + Water in the cytosol. 11-methyl-3-hydroxy-dodecanoyl-ACP hydro-lyase (EC 4.2.1.59), no gene assigned. MetaNetX MNXR27672.
- 11-methyl-trans-dodec-2-enoyl-ACP + proton + Nicotinamide adenine dinucleotide - reduced → 11-methyl-dodecanoyl-ACP + Nicotinamide adenine dinucleotide in the cytosol. 11-methyl-trans-dodec-2-enoyl-ACPNAD+ oxidoreductase (A-specific) (EC 1.3.1.9), encoded by IAU_RS09995. MetaNetX MNXR27716.
- 11-methyl-dodecanoyl-ACP + proton + Malonyl-[acyl-carrier protein] → 13-methyl-3-oxo-tetra-decanoyl-ACP + acyl carrier protein + Carbon dioxide in the cytosol. 11-methyl-dodecanoyl-ACPmalonyl-[acyl-carrier-protein] C-acyltransferase (decarboxylating) (EC 2.3.1.41), encoded by IAU_RS10215 and IAU_RS10220. MetaNetX MNXR47565.
- 13-methyl-3-oxo-tetra-decanoyl-ACP + proton + Nicotinamide adenine dinucleotide phosphate - reduced ⇌ 13-methyl-3-hydroxy-tetra-decanoyl-ACP + Nicotinamide adenine dinucleotide phosphate in the cytosol. 13-methyl-3-oxo-tetra-decanoyl-ACPNADP+ oxidoreductase (EC 1.1.1.100), encoded by IAU_RS27025 or IAU_RS22265 or IAU_RS15465 or IAU_RS06705 or IAU_RS27590 or IAU_RS20695 or IAU_RS03465. MetaNetX MNXR27675.
- 13-methyl-3-hydroxy-tetra-decanoyl-ACP → 13-methyl-trans-tetra-dec-2-enoyl-ACP + Water in the cytosol. 13-methyl-3-hydroxy-tetra-decanoyl-ACP hydro-lyase (EC 4.2.1.59), no gene assigned. MetaNetX MNXR27676.
- 13-methyl-trans-tetra-dec-2-enoyl-ACP + proton + Nicotinamide adenine dinucleotide - reduced → 13-methyl-tetra-decanoyl-ACP + Nicotinamide adenine dinucleotide in the cytosol. 13-methyl-trans-tetra-dec-2-enoyl-ACPNAD+ oxidoreductase (A-specific) (EC 1.3.1.9), encoded by IAU_RS09995. MetaNetX MNXR27717.
- 13-methyl-tetra-decanoyl-ACP + proton + Malonyl-[acyl-carrier protein] → 15-methyl-3-oxo-hexa-decanoyl-ACP + acyl carrier protein + Carbon dioxide in the cytosol. 13-methyl-tetra-decanoyl-ACPmalonyl-[acyl-carrier-protein] C-acyltransferase (decarboxylating) (EC 2.3.1.41), encoded by IAU_RS10220 and IAU_RS10215. MetaNetX MNXR47566.
- 15-methyl-3-oxo-hexa-decanoyl-ACP + proton + Nicotinamide adenine dinucleotide phosphate - reduced ⇌ 15-methyl-3-hydroxy-hexa-decanoyl-ACP + Nicotinamide adenine dinucleotide phosphate in the cytosol. 15-methyl-3-oxo-hexa-decanoyl-ACPNADP+ oxidoreductase (EC 1.1.1.100), encoded by IAU_RS27025 or IAU_RS22265 or IAU_RS15465 or IAU_RS06705 or IAU_RS27590 or IAU_RS20695 or IAU_RS03465. MetaNetX MNXR27679.
- 15-methyl-3-hydroxy-hexa-decanoyl-ACP → 15-methyl-trans-hexa-dec-2-enoyl-ACP + Water in the cytosol. 15-methyl-3-hydroxy-hexa-decanoyl-ACP hydro-lyase (EC 4.2.1.59), no gene assigned. MetaNetX MNXR27680.
- 15-methyl-trans-hexa-dec-2-enoyl-ACP + proton + Nicotinamide adenine dinucleotide - reduced → 15-methyl-hexa-decanoyl-ACP + Nicotinamide adenine dinucleotide in the cytosol. 15-methyl-trans-hexa-dec-2-enoyl-ACPNAD+ oxidoreductase (A-specific) (EC 1.3.1.9), encoded by IAU_RS09995. MetaNetX MNXR27718.
- 2-methylbutanoyl-ACP,2-methylbutyryl-ACP + proton + Malonyl-[acyl-carrier protein] → 4-methyl-3-oxo-hexanoyl-ACP + acyl carrier protein + Carbon dioxide in the cytosol. 4-methyl-3-oxo-hexanoyl-ACPmalonyl-[acyl-carrier-protein] C-acyltransferase (decarboxylating) (EC 2.3.1.41), encoded by IAU_RS10220 and IAU_RS10215. MetaNetX MNXR47554.
- 4-methyl-3-oxo-hexanoyl-ACP + proton + Nicotinamide adenine dinucleotide phosphate - reduced ⇌ 4-methyl-3-hydroxy-hexanoyl-ACP + Nicotinamide adenine dinucleotide phosphate in the cytosol. 4-methyl-3-oxo-hexanoyl-ACPNADP+ oxidoreductase (EC 1.1.1.100), encoded by IAU_RS27025 or IAU_RS15465 or IAU_RS22265 or IAU_RS20695 or IAU_RS03465 or IAU_RS06705 or IAU_RS27590. MetaNetX MNXR27634.
- 4-methyl-3-hydroxy-hexanoyl-ACP → 4-methyl-trans-hex-2-enoyl-ACP + Water in the cytosol. 4-methyl-3-hydroxy-hexanoyl-ACP hydro-lyase (EC 4.2.1.59), no gene assigned. MetaNetX MNXR27635.
- 4-methyl-trans-hex-2-enoyl-ACP + proton + Nicotinamide adenine dinucleotide - reduced → 4-methyl-hexanoyl-ACP + Nicotinamide adenine dinucleotide in the cytosol. 4-methyl-trans-hex-2-enoyl-ACPNAD+ oxidoreductase (A-specific) (EC 1.3.1.9), encoded by IAU_RS09995. MetaNetX MNXR27707.
- 4-methyl-hexanoyl-ACP + proton + Malonyl-[acyl-carrier protein] → 6-methyl-3-oxo-octanoyl-ACP + acyl carrier protein + Carbon dioxide in the cytosol. 4-methyl-hexanoyl-ACPmalonyl-[acyl-carrier-protein] C-acyltransferase (decarboxylating) (EC 2.3.1.41), encoded by IAU_RS10215 and IAU_RS10220. MetaNetX MNXR47555.
- 6-methyl-3-oxo-octanoyl-ACP + proton + Nicotinamide adenine dinucleotide phosphate - reduced ⇌ 6-methyl-3-hydroxy-octanoyl-ACP + Nicotinamide adenine dinucleotide phosphate in the cytosol. 6-methyl-3-oxo-octanoyl-ACPNADP+ oxidoreductase (EC 1.1.1.100), encoded by IAU_RS03465 or IAU_RS20695 or IAU_RS27590 or IAU_RS06705 or IAU_RS22265 or IAU_RS27025 or IAU_RS15465. MetaNetX MNXR27638.
- 6-methyl-3-hydroxy-octanoyl-ACP → 6-methyl-trans-oct-2-enoyl-ACP + Water in the cytosol. 6-methyl-3-hydroxy-octanoyl-ACP hydro-lyase (EC 4.2.1.59), no gene assigned. MetaNetX MNXR27639.
- 6-methyl-trans-oct-2-enoyl-ACP + proton + Nicotinamide adenine dinucleotide - reduced → 6-methyl-octanoyl-ACP + Nicotinamide adenine dinucleotide in the cytosol. 6-methyl-trans-oct-2-enoyl-ACPNAD+ oxidoreductase (A-specific) (EC 1.3.1.9), encoded by IAU_RS09995. MetaNetX MNXR27708.
- 6-methyl-octanoyl-ACP + proton + Malonyl-[acyl-carrier protein] → 8-methyl-3-oxo-decanoyl-ACP + acyl carrier protein + Carbon dioxide in the cytosol. 6-methyl-octanoyl-ACPmalonyl-[acyl-carrier-protein] C-acyltransferase (decarboxylating) (EC 2.3.1.41), encoded by IAU_RS10215 and IAU_RS10220. MetaNetX MNXR47556.
- 8-methyl-3-oxo-decanoyl-ACP + proton + Nicotinamide adenine dinucleotide phosphate - reduced ⇌ 8-methyl-3-hydroxy-decanoyl-ACP + Nicotinamide adenine dinucleotide phosphate in the cytosol. 8-methyl-3-oxo-decanoyl-ACPNADP+ oxidoreductase (EC 1.1.1.100), encoded by IAU_RS03465 or IAU_RS20695 or IAU_RS27590 or IAU_RS06705 or IAU_RS27025 or IAU_RS22265 or IAU_RS15465. MetaNetX MNXR27642.
- 8-methyl-3-hydroxy-decanoyl-ACP → 8-methyl-trans-dec-2-enoyl-ACP + Water in the cytosol. 8-methyl-3-hydroxy-decanoyl-ACP hydro-lyase (EC 4.2.1.59), no gene assigned. MetaNetX MNXR27643.
- 8-methyl-trans-dec-2-enoyl-ACP + proton + Nicotinamide adenine dinucleotide - reduced → 8-methyl-decanoyl-ACP + Nicotinamide adenine dinucleotide in the cytosol. 8-methyl-trans-dec-2-enoyl-ACPNAD+ oxidoreductase (A-specific) (EC 1.3.1.9), encoded by IAU_RS09995. MetaNetX MNXR27709.
- 8-methyl-decanoyl-ACP + proton + Malonyl-[acyl-carrier protein] → 10-methyl-3-oxo-dodecanoyl-ACP + acyl carrier protein + Carbon dioxide in the cytosol. 8-methyl-decanoyl-ACPmalonyl-[acyl-carrier-protein] C-acyltransferase (decarboxylating) (EC 2.3.1.41), encoded by IAU_RS10215 and IAU_RS10220. MetaNetX MNXR47557.
- 10-methyl-3-oxo-dodecanoyl-ACP + proton + Nicotinamide adenine dinucleotide phosphate - reduced ⇌ 10-methyl-3-hydroxy-dodecanoyl-ACP + Nicotinamide adenine dinucleotide phosphate in the cytosol. 10-methyl-3-oxo-dodecanoyl-ACPNADP+ oxidoreductase (EC 1.1.1.100), encoded by IAU_RS27025 or IAU_RS15465 or IAU_RS22265 or IAU_RS06705 or IAU_RS27590 or IAU_RS20695 or IAU_RS03465. MetaNetX MNXR27646.
- 10-methyl-3-hydroxy-dodecanoyl-ACP → 10-methyl-trans-dodec-2-enoyl-ACP + Water in the cytosol. 10-methyl-3-hydroxy-dodecanoyl-ACP hydro-lyase (EC 4.2.1.59), no gene assigned. MetaNetX MNXR27647.
- 10-methyl-trans-dodec-2-enoyl-ACP + proton + Nicotinamide adenine dinucleotide - reduced → 10-methyl-dodecanoyl-ACP + Nicotinamide adenine dinucleotide in the cytosol. 10-methyl-trans-dodec-2-enoyl-ACPNAD+ oxidoreductase (A-specific) (EC 1.3.1.9), encoded by IAU_RS09995. MetaNetX MNXR27710.
- 10-methyl-dodecanoyl-ACP + proton + Malonyl-[acyl-carrier protein] → 12-methyl-3-oxo-tetra-decanoyl-ACP + acyl carrier protein + Carbon dioxide in the cytosol. 10-methyl-dodecanoyl-ACPmalonyl-[acyl-carrier-protein] C-acyltransferase (decarboxylating) (EC 2.3.1.41), encoded by IAU_RS10220 and IAU_RS10215. MetaNetX MNXR47558.
- 12-methyl-3-oxo-tetra-decanoyl-ACP + proton + Nicotinamide adenine dinucleotide phosphate - reduced ⇌ 12-methyl-3-hydroxy-tetra-decanoyl-ACP + Nicotinamide adenine dinucleotide phosphate in the cytosol. 12-methyl-3-oxo-tetra-decanoyl-ACPNADP+ oxidoreductase (EC 1.1.1.100), encoded by IAU_RS27025 or IAU_RS15465 or IAU_RS22265 or IAU_RS20695 or IAU_RS03465 or IAU_RS06705 or IAU_RS27590. MetaNetX MNXR27650.
- 12-methyl-3-hydroxy-tetra-decanoyl-ACP → 12-methyl-trans-tetra-dec-2-enoyl-ACP + Water in the cytosol. 12-methyl-3-hydroxy-tetra-decanoyl-ACP hydro-lyase (EC 4.2.1.59), no gene assigned. MetaNetX MNXR27651.
- 12-methyl-trans-tetra-dec-2-enoyl-ACP + proton + Nicotinamide adenine dinucleotide - reduced → 12-methyl-tetra-decanoyl-ACP + Nicotinamide adenine dinucleotide in the cytosol. 12-methyl-trans-tetra-dec-2-enoyl-ACPNAD+ oxidoreductase (A-specific) (EC 1.3.1.9), encoded by IAU_RS09995. MetaNetX MNXR27711.
- 12-methyl-tetra-decanoyl-ACP + proton + Malonyl-[acyl-carrier protein] → 14-methyl-3-oxo-hexa-decanoyl-ACP + acyl carrier protein + Carbon dioxide in the cytosol. 12-methyl-tetra-decanoyl-ACPmalonyl-[acyl-carrier-protein] C-acyltransferase (decarboxylating) (EC 2.3.1.41), encoded by IAU_RS10215 and IAU_RS10220. MetaNetX MNXR47559.
- 14-methyl-3-oxo-hexa-decanoyl-ACP + proton + Nicotinamide adenine dinucleotide phosphate - reduced ⇌ 14-methyl-3-hydroxy-hexa-decanoyl-ACP + Nicotinamide adenine dinucleotide phosphate in the cytosol. 14-methyl-3-oxo-hexa-decanoyl-ACPNADP+ oxidoreductase (EC 1.1.1.100), encoded by IAU_RS27590 or IAU_RS06705 or IAU_RS03465 or IAU_RS20695 or IAU_RS22265 or IAU_RS27025 or IAU_RS15465. MetaNetX MNXR27654.
- 14-methyl-3-hydroxy-hexa-decanoyl-ACP → 14-methyl-trans-hexa-dec-2-enoyl-ACP + Water in the cytosol. 14-methyl-3-hydroxy-hexa-decanoyl-ACP hydro-lyase (EC 4.2.1.59), no gene assigned. MetaNetX MNXR27655.
- 14-methyl-trans-hexa-dec-2-enoyl-ACP + proton + Nicotinamide adenine dinucleotide - reduced → 14-methyl-hexa-decanoyl-ACP + Nicotinamide adenine dinucleotide in the cytosol. 14-methyl-trans-hexa-dec-2-enoyl-ACPNAD+ oxidoreductase (A-specific) (EC 1.3.1.9), encoded by IAU_RS09995. MetaNetX MNXR27712.
- 10-methyl-trans-undec-2-enoyl-ACP + proton + Nicotinamide adenine dinucleotide - reduced → 10-methyl-undecanoyl-ACP + Nicotinamide adenine dinucleotide in the cytosol. 10-methyl-trans-undec-2-enoyl-ACPNAD+ oxidoreductase (A-specific) (EC 1.3.1.9), encoded by IAU_RS09995. MetaNetX MNXR27722.
- 10-methyl-undecanoyl-ACP + proton + Malonyl-[acyl-carrier protein] → 12-methyl-3-oxo-tridecanoyl-ACP + acyl carrier protein + Carbon dioxide in the cytosol. 10-methyl-undecanoyl-ACPmalonyl-[acyl-carrier-protein] C-acyltransferase (decarboxylating) (EC 2.3.1.41), encoded by IAU_RS10220 and IAU_RS10215. MetaNetX MNXR47572.
- 12-methyl-3-oxo-tridecanoyl-ACP + proton + Nicotinamide adenine dinucleotide phosphate - reduced ⇌ 12-methyl-3-hydroxy-tridecanoyl-ACP + Nicotinamide adenine dinucleotide phosphate in the cytosol. 12-methyl-3-oxo-tridecanoyl-ACPNADP+ oxidoreductase (EC 1.1.1.100), encoded by IAU_RS27025 or IAU_RS15465 or IAU_RS22265 or IAU_RS27590 or IAU_RS06705 or IAU_RS03465 or IAU_RS20695. MetaNetX MNXR27700.
- 12-methyl-trans-tridec-2-enoyl-ACP + proton + Nicotinamide adenine dinucleotide - reduced → 12-methyl-tridecanoyl-ACP + Nicotinamide adenine dinucleotide in the cytosol. 12-methyl-trans-tridec-2-enoyl-ACPNAD+ oxidoreductase (A-specific) (EC 1.3.1.9), encoded by IAU_RS09995. MetaNetX MNXR27723.
- 12-methyl-tridecanoyl-ACP + proton + Malonyl-[acyl-carrier protein] → 14-methyl-3-oxo-pentadecanoyl-ACP + acyl carrier protein + Carbon dioxide in the cytosol. 12-methyl-tridecanoyl-ACPmalonyl-[acyl-carrier-protein] C-acyltransferase (decarboxylating) (EC 2.3.1.41), encoded by IAU_RS10215 and IAU_RS10220. MetaNetX MNXR47573.
- 14-methyl-3-oxo-pentadecanoyl-ACP + proton + Nicotinamide adenine dinucleotide phosphate - reduced ⇌ 14-methyl-3-hydroxy-pentadecanoyl-ACP + Nicotinamide adenine dinucleotide phosphate in the cytosol. 14-methyl-3-oxo-pentadecanoyl-ACPNADP+ oxidoreductase (EC 1.1.1.100), encoded by IAU_RS06705 or IAU_RS27590 or IAU_RS20695 or IAU_RS03465 or IAU_RS27025 or IAU_RS15465 or IAU_RS22265. MetaNetX MNXR27704.
- 14-methyl-trans-pentadec-2-enoyl-ACP + proton + Nicotinamide adenine dinucleotide - reduced → 14-methyl-pentadecanoyl-ACP + Nicotinamide adenine dinucleotide in the cytosol. 14-methyl-trans-pentadec-2-enoyl-ACPNAD+ oxidoreductase (A-specific) (EC 1.3.1.9), encoded by IAU_RS09995. MetaNetX MNXR27724.
- 4-methyl-trans-pent-2-enoyl-ACP + proton + Nicotinamide adenine dinucleotide - reduced → 4-methyl-pentanoyl-ACP + Nicotinamide adenine dinucleotide in the cytosol. 4-methyl-trans-pent-2-enoyl-ACPNAD+ oxidoreductase (A-specific) (EC 1.3.1.9), encoded by IAU_RS09995. MetaNetX MNXR27719.
- 4-methyl-pentanoyl-ACP + proton + Malonyl-[acyl-carrier protein] → 6-methyl-3-oxo-heptanoyl-ACP + acyl carrier protein + Carbon dioxide in the cytosol. 4-methyl-pentanoyl-ACPmalonyl-[acyl-carrier-protein] C-acyltransferase (decarboxylating) (EC 2.3.1.41), encoded by IAU_RS10220 and IAU_RS10215. MetaNetX MNXR47569.
- 6-methyl-3-oxo-heptanoyl-ACP + proton + Nicotinamide adenine dinucleotide phosphate - reduced ⇌ 6-methyl-3-hydroxy-heptanoyl-ACP + Nicotinamide adenine dinucleotide phosphate in the cytosol. 6-methyl-3-oxo-heptanoyl-ACPNADP+ oxidoreductase (EC 1.1.1.100), encoded by IAU_RS03465 or IAU_RS20695 or IAU_RS27590 or IAU_RS06705 or IAU_RS22265 or IAU_RS27025 or IAU_RS15465. MetaNetX MNXR27688.
- 6-methyl-trans-hept-2-enoyl-ACP + proton + Nicotinamide adenine dinucleotide - reduced → 6-methyl-heptanoyl-ACP + Nicotinamide adenine dinucleotide in the cytosol. 6-methyl-trans-hept-2-enoyl-ACPNAD+ oxidoreductase (A-specific) (EC 1.3.1.9), encoded by IAU_RS09995. MetaNetX MNXR27720.
- 6-methyl-heptanoyl-ACP + proton + Malonyl-[acyl-carrier protein] → 8-methyl-3-oxo-nonanoyl-ACP + acyl carrier protein + Carbon dioxide in the cytosol. 6-methyl-heptanoyl-ACPmalonyl-[acyl-carrier-protein] C-acyltransferase (decarboxylating) (EC 2.3.1.41), encoded by IAU_RS10215 and IAU_RS10220. MetaNetX MNXR47570.
- 8-methyl-3-oxo-nonanoyl-ACP + proton + Nicotinamide adenine dinucleotide phosphate - reduced ⇌ 8-methyl-3-hydroxy-nonanoyl-ACP + Nicotinamide adenine dinucleotide phosphate in the cytosol. 8-methyl-3-oxo-nonanoyl-ACPNADP+ oxidoreductase (EC 1.1.1.100), encoded by IAU_RS27590 or IAU_RS06705 or IAU_RS03465 or IAU_RS20695 or IAU_RS22265 or IAU_RS27025 or IAU_RS15465. MetaNetX MNXR27692.
- 8-methyl-trans-non-2-enoyl-ACP + proton + Nicotinamide adenine dinucleotide - reduced → 8-methyl-nonanoyl-ACP + Nicotinamide adenine dinucleotide in the cytosol. 8-methyl-trans-non-2-enoyl-ACPNAD+ oxidoreductase (A-specific) (EC 1.3.1.9), encoded by IAU_RS09995. MetaNetX MNXR27721.
- 8-methyl-nonanoyl-ACP + proton + Malonyl-[acyl-carrier protein] → 10-methyl-3-oxo-undecanoyl-ACP + acyl carrier protein + Carbon dioxide in the cytosol. 8-methyl-nonanoyl-ACPmalonyl-[acyl-carrier-protein] C-acyltransferase (decarboxylating) (EC 2.3.1.41), encoded by IAU_RS10220 and IAU_RS10215. MetaNetX MNXR47571.
- 10-methyl-3-oxo-undecanoyl-ACP + proton + Nicotinamide adenine dinucleotide phosphate - reduced ⇌ 10-methyl-3-hydroxy-undecanoyl-ACP + Nicotinamide adenine dinucleotide phosphate in the cytosol. 10-methyl-3-oxo-undecanoyl-ACPNADP+ oxidoreductase (EC 1.1.1.100), encoded by IAU_RS27025 or IAU_RS15465 or IAU_RS22265 or IAU_RS03465 or IAU_RS20695 or IAU_RS27590 or IAU_RS06705. MetaNetX MNXR27696.